2-Oxocarboxylic acid metabolism - Paracoccus zhejiangensis
KEGG pathway pzh01210
Organism: Paracoccus zhejiangensis (Prokaryotes > Bacteria > Alphaproteobacteria > Paracoccus)
Derived from the reference map by orthology, which does not show that the pathway is active here.
Class: Pathway map

Valine/isoleucine biosynthesis, pyruvate => valine / 2-oxobutanoate => isoleucine (module M00019, complete in this genome):
Step 1: Pyruvate => (S)-2-Acetolactate. (S)-2-Acetolactate + CO2 <=> 2 Pyruvate (R00226, EC 2.2.1.6). Catalysed by acetolactate synthase I/II/III large subunit: CX676_06770, CX676_17645; acetolactate synthase I/III small subunit: CX676_06775.
Step 2: (S)-2-Acetolactate <=> 3-Hydroxy-3-methyl-2-oxobutanoic acid (R05071, EC 1.1.1.86). Catalysed by ketol-acid reductoisomerase: CX676_06720.
Step 3: 3-Hydroxy-3-methyl-2-oxobutanoic acid => (R)-2,3-Dihydroxy-3-methylbutanoate. (R)-2,3-Dihydroxy-3-methylbutanoate + NADP+ <=> 3-Hydroxy-3-methyl-2-oxobutanoic acid + NADPH + H+ (R04440, EC 1.1.1.86). Catalysed by ketol-acid reductoisomerase: CX676_06720.
  Alternative to steps 2-3: (S)-2-Acetolactate => (R)-2,3-Dihydroxy-3-methylbutanoate. (R)-2,3-Dihydroxy-3-methylbutanoate + NADP+ <=> (S)-2-Acetolactate + NADPH + H+ (R04439, EC 1.1.1.86). Catalysed by ketol-acid reductoisomerase: CX676_06720.
Step 4: (R)-2,3-Dihydroxy-3-methylbutanoate => 3-Methyl-2-oxobutanoic acid. (R)-2,3-Dihydroxy-3-methylbutanoate <=> 3-Methyl-2-oxobutanoic acid + H2O (R04441, EC 4.2.1.9). Catalysed by dihydroxy-acid dehydratase: ilvD (CX676_00585), CX676_12450.
Step 5: 3-Methyl-2-oxobutanoic acid <=> L-Valine. L-Valine + 2-Oxoglutarate <=> 3-Methyl-2-oxobutanoic acid + L-Glutamate (R01214, EC 2.6.1.42). Catalysed by branched-chain amino acid aminotransferase: CX676_11270, CX676_12255.
Step 6: New starting compound: 2-Oxobutanoate => (S)-2-Aceto-2-hydroxybutanoate. Pyruvate + 2-Oxobutanoate <=> (S)-2-Aceto-2-hydroxybutanoate + CO2 (R08648, EC 2.2.1.6). Catalysed by acetolactate synthase I/II/III large subunit: CX676_06770, CX676_17645; acetolactate synthase I/III small subunit: CX676_06775.
Step 7: (S)-2-Aceto-2-hydroxybutanoate <=> (R)-3-Hydroxy-3-methyl-2-oxopentanoate (R05069, EC 1.1.1.86). Catalysed by ketol-acid reductoisomerase: CX676_06720.
Step 8: (R)-3-Hydroxy-3-methyl-2-oxopentanoate => (R)-2,3-Dihydroxy-3-methylpentanoate. (R)-2,3-Dihydroxy-3-methylpentanoate + NADP+ <=> (R)-3-Hydroxy-3-methyl-2-oxopentanoate + NADPH + H+ (R05068, EC 1.1.1.86). Catalysed by ketol-acid reductoisomerase: CX676_06720.
Step 9: (R)-2,3-Dihydroxy-3-methylpentanoate => (S)-3-Methyl-2-oxopentanoic acid. (R)-2,3-Dihydroxy-3-methylpentanoate <=> (S)-3-Methyl-2-oxopentanoic acid + H2O (R05070, EC 4.2.1.9). Catalysed by dihydroxy-acid dehydratase: ilvD, CX676_12450.
Step 10: (S)-3-Methyl-2-oxopentanoic acid <=> L-Isoleucine. L-Isoleucine + 2-Oxoglutarate <=> (S)-3-Methyl-2-oxopentanoic acid + L-Glutamate (R02199, EC 2.6.1.42). Catalysed by branched-chain amino acid aminotransferase: CX676_11270, CX676_12255.

Citrate cycle, first carbon oxidation, oxaloacetate => 2-oxoglutarate (module M00010, complete in this genome):
Step 1: Oxaloacetate + Acetyl-CoA => Citrate. Citrate + CoA <=> Acetyl-CoA + H2O + Oxaloacetate (R00351, EC 2.3.3.1). Catalysed by citrate synthase: gltA (CX676_00795).
Step 2: Citrate => Isocitrate. Citrate <=> cis-Aconitate + H2O (R01325, EC 4.2.1.3). Catalysed by aconitate hydratase A / 2-methylisocitrate dehydratase: CX676_15400, acnA (CX676_15650). Then: Isocitrate <=> cis-Aconitate + H2O (R01900, EC 4.2.1.3). Catalysed by aconitate hydratase A / 2-methylisocitrate dehydratase: CX676_15400, acnA. Alternatively: Citrate <=> Isocitrate (R01324, EC 4.2.1.3). Catalysed by aconitate hydratase A / 2-methylisocitrate dehydratase: CX676_15400, acnA.
Step 3: Isocitrate => 2-Oxoglutarate. Isocitrate + NADP+ <=> Oxalosuccinate + NADPH + H+ (R01899, EC 1.1.1.42). Catalysed by isocitrate dehydrogenase: CX676_09140. Then: Oxalosuccinate <=> 2-Oxoglutarate + CO2 (R00268, EC 1.1.1.42). Catalysed by isocitrate dehydrogenase: CX676_09140. Alternatively: Isocitrate + NADP+ <=> 2-Oxoglutarate + CO2 + NADPH + H+ (R00267, EC 1.1.1.42). Catalysed by isocitrate dehydrogenase: CX676_09140.

Ornithine biosynthesis, glutamate => ornithine (module M00028, complete in this genome):
Step 1: L-Glutamate => N-Acetyl-L-glutamate. Acetyl-CoA + L-Glutamate <=> CoA + N-Acetyl-L-glutamate (R00259, EC 2.3.1.1). Catalysed by glutamate N-acetyltransferase / amino-acid N-acetyltransferase: CX676_11465.
Step 2: N-Acetyl-L-glutamate => N-Acetyl-L-glutamate 5-phosphate. ATP + N-Acetyl-L-glutamate <=> ADP + N-Acetyl-L-glutamate 5-phosphate (R02649, EC 2.7.2.8). Catalysed by acetylglutamate kinase: argB (CX676_19195).
Step 3: N-Acetyl-L-glutamate 5-phosphate => N-Acetyl-L-glutamate 5-semialdehyde. N-Acetyl-L-glutamate 5-semialdehyde + Orthophosphate + NADP+ <=> N-Acetyl-L-glutamate 5-phosphate + NADPH + H+ (R03443, EC 1.2.1.38). Catalysed by N-acetyl-gamma-glutamyl-phosphate reductase: argC (CX676_13595).
Step 4: N-Acetyl-L-glutamate 5-semialdehyde => N-Acetylornithine. N-Acetylornithine + 2-Oxoglutarate <=> N-Acetyl-L-glutamate 5-semialdehyde + L-Glutamate (R02283, EC 2.6.1.11). Catalysed by acetylornithine/N-succinyldiaminopimelate aminotransferase: CX676_10560.
Step 5: N-Acetylornithine => L-Ornithine. N-Acetylornithine + L-Glutamate <=> L-Ornithine + N-Acetyl-L-glutamate (R02282, EC 2.3.1.35). Catalysed by glutamate N-acetyltransferase / amino-acid N-acetyltransferase: CX676_11465.

Leucine biosynthesis, 2-oxoisovalerate => 2-oxoisocaproate (module M00432, complete in this genome):
Step 1: 3-Methyl-2-oxobutanoic acid + Acetyl-CoA => alpha-Isopropylmalate. alpha-Isopropylmalate + CoA <=> Acetyl-CoA + 3-Methyl-2-oxobutanoic acid + H2O (R01213, EC 2.3.3.13). Catalysed by 2-isopropylmalate synthase: CX676_08145.
Step 2: alpha-Isopropylmalate => (2R,3S)-3-Isopropylmalate. alpha-Isopropylmalate <=> 2-Isopropylmaleate + H2O (R03968, EC 4.2.1.33). Catalysed by 3-isopropylmalate/(R)-2-methylmalate dehydratase large subunit: leuC (CX676_10885); 3-isopropylmalate/(R)-2-methylmalate dehydratase small subunit: leuD (CX676_10895). Then: (2R,3S)-3-Isopropylmalate <=> 2-Isopropylmaleate + H2O (R04001, EC 4.2.1.33). Catalysed by 3-isopropylmalate/(R)-2-methylmalate dehydratase large subunit: leuC; 3-isopropylmalate/(R)-2-methylmalate dehydratase small subunit: leuD.
Step 3: (2R,3S)-3-Isopropylmalate => 4-Methyl-2-oxopentanoate. (2R,3S)-3-Isopropylmalate + NAD+ <=> (2S)-2-Isopropyl-3-oxosuccinate + NADH + H+ (R04426, EC 1.1.1.85). Catalysed by 3-isopropylmalate dehydrogenase: leuB (CX676_14130). Then: 4-Methyl-2-oxopentanoate + CO2 <=> (2S)-2-Isopropyl-3-oxosuccinate (R01652). Non-enzymatic.

Isoleucine biosynthesis, pyruvate => 2-oxobutanoate (module M00535, partly present):
Step 1: Pyruvate => (R)-2-Methylmalate. Reaction R07399. No gene is listed for this step.
Step 2: (R)-2-Methylmalate => 2-Methylmaleate. (R)-2-Methylmalate <=> 2-Methylmaleate + H2O (R03896, EC 4.2.1.35). Catalysed by 3-isopropylmalate/(R)-2-methylmalate dehydratase large subunit: leuC; 3-isopropylmalate/(R)-2-methylmalate dehydratase small subunit: leuD.
Step 3: 2-Methylmaleate => D-erythro-3-Methylmalate. 2-Methylmaleate + H2O <=> D-erythro-3-Methylmalate (R03898, EC 4.2.1.35). Catalysed by 3-isopropylmalate/(R)-2-methylmalate dehydratase large subunit: leuC; 3-isopropylmalate/(R)-2-methylmalate dehydratase small subunit: leuD.
Step 4: D-erythro-3-Methylmalate => 2-Oxobutanoate. 2-Oxobutanoate + CO2 + NADH + H+ <=> D-erythro-3-Methylmalate + NAD+ (R00994, EC 1.1.1.85). Catalysed by 3-isopropylmalate dehydrogenase: leuB.

Further reactions:
  L-Aspartate => 4-Phospho-L-aspartate. ATP + L-Aspartate <=> ADP + 4-Phospho-L-aspartate (R00480, EC 2.7.2.4). Catalysed by aspartate kinase: CX676_15500.
  4-Phospho-L-aspartate => L-Aspartate 4-semialdehyde. L-Aspartate 4-semialdehyde + Orthophosphate + NADP+ <=> 4-Phospho-L-aspartate + NADPH + H+ (R02291, EC 1.2.1.11). Catalysed by aspartate-semialdehyde dehydrogenase: CX676_14155.
  Links 2-Oxoglutarate + L-Phenylalanine and L-Glutamate + Phenylpyruvate. L-Phenylalanine + 2-Oxoglutarate <=> Phenylpyruvate + L-Glutamate (R00694, EC 2.6.1.1). Catalysed by aspartate aminotransferase: CX676_01205; aspartate aminotransferase: CX676_16825.
  Links 2-Oxoglutarate + L-Tyrosine and L-Glutamate + 3-(4-Hydroxyphenyl)pyruvate. L-Tyrosine + 2-Oxoglutarate <=> 3-(4-Hydroxyphenyl)pyruvate + L-Glutamate (R00734, EC 2.6.1.1). Catalysed by aspartate aminotransferase: CX676_01205; aspartate aminotransferase: CX676_16825.
  2-Oxoglutarate => Succinyl-CoA. 2-Oxoglutarate + CoA + NAD+ <=> Succinyl-CoA + CO2 + NADH + H+ (R08549, EC 1.2.1.105). Catalysed by 2-oxoglutarate dehydrogenase E1 component: sucA (CX676_02435); dihydrolipoyl dehydrogenase: lpdA (CX676_00460), lpdA (CX676_02405), lpdA (CX676_21625); 2-oxoglutarate dehydrogenase E2 component (dihydrolipoamide succinyltransferase): CX676_02430.
  2-Oxoadipate => Glutaryl-CoA. 2-Oxoadipate + CoA + NAD+ <=> Glutaryl-CoA + CO2 + NADH + H+ (R01933, EC 1.2.1.-). Catalysed by dihydrolipoyl dehydrogenase: lpdA; 2-oxoglutarate dehydrogenase E2 component (dihydrolipoamide succinyltransferase): CX676_02430.
  Pyruvate => Acetyl-CoA. Pyruvate + CoA + NAD+ <=> Acetyl-CoA + CO2 + NADH + H+ (R00209, EC 1.2.1.104). Catalysed by pyruvate dehydrogenase E1 component subunit alpha: pdhA (CX676_18095); pyruvate dehydrogenase E1 component subunit beta: CX676_18090; pyruvate dehydrogenase E1 component: aceE (CX676_21615); dihydrolipoyl dehydrogenase: lpdA; pyruvate dehydrogenase E2 component (dihydrolipoyllysine-residue acetyltransferase): CX676_18085, aceF (CX676_21620).
  3-Methyl-2-oxobutanoic acid => 2-Methylpropanoyl-CoA. 3-Methyl-2-oxobutanoic acid + CoA + NAD+ <=> 2-Methylpropanoyl-CoA + CO2 + NADH + H+ (R01210, EC 1.2.1.25). Catalysed by dihydrolipoyl dehydrogenase: lpdA.
  2-Oxobutanoate <=> (S)-2-Aminobutanoate. (S)-2-Aminobutanoate + 2-Oxoglutarate <=> 2-Oxobutanoate + L-Glutamate (R10991, EC 2.6.1.42). Catalysed by branched-chain amino acid aminotransferase: CX676_11270, CX676_12255.
  (S)-3-Methyl-2-oxopentanoic acid => (S)-2-Methylbutanoyl-CoA. (S)-3-Methyl-2-oxopentanoic acid + CoA + NAD+ <=> (S)-2-Methylbutanoyl-CoA + CO2 + NADH + H+ (R03171, EC 1.2.1.25). Catalysed by dihydrolipoyl dehydrogenase: lpdA.
  Oxaloacetate <=> L-Aspartate. L-Aspartate + 2-Oxoglutarate <=> Oxaloacetate + L-Glutamate (R00355, EC 2.6.1.1). Catalysed by aspartate aminotransferase: CX676_01205; aspartate aminotransferase: CX676_16825.
  alpha-Isopropylmalate => (2R,3S)-3-Isopropylmalate. (2R,3S)-3-Isopropylmalate <=> alpha-Isopropylmalate (R10170, EC 4.2.1.33). Catalysed by 3-isopropylmalate/(R)-2-methylmalate dehydratase large subunit: leuC; 3-isopropylmalate/(R)-2-methylmalate dehydratase small subunit: leuD.
  (2R,3S)-3-Isopropylmalate => 4-Methyl-2-oxopentanoate. (2R,3S)-3-Isopropylmalate + NAD+ <=> 4-Methyl-2-oxopentanoate + CO2 + NADH + H+ (R10052, EC 1.1.1.85). Catalysed by 3-isopropylmalate dehydrogenase: leuB.
  4-Methyl-2-oxopentanoate <=> L-Leucine. L-Leucine + 2-Oxoglutarate <=> 4-Methyl-2-oxopentanoate + L-Glutamate (R01090, EC 2.6.1.42). Catalysed by branched-chain amino acid aminotransferase: CX676_11270, CX676_12255.
  4-Methyl-2-oxopentanoate => 3-Methylbutanoyl-CoA. 4-Methyl-2-oxopentanoate + CoA + NAD+ <=> 3-Methylbutanoyl-CoA + CO2 + NADH + H+ (R01651, EC 1.2.1.25). Catalysed by dihydrolipoyl dehydrogenase: lpdA.
  L-Alanine <=> Pyruvate. L-Alanine + Glyoxylate <=> Pyruvate + Glycine (R00369, EC 2.6.1.44). Catalysed by alanine-glyoxylate transaminase / serine-glyoxylate transaminase / serine-pyruvate transaminase: CX676_11970, CX676_17825.
  2-(2'-Methylthio)ethylmalic acid <=> 3-(2'-Methylthio)ethylmalic acid (R08620, EC 4.2.1.170). Catalysed by 3-isopropylmalate/(R)-2-methylmalate dehydratase large subunit: leuC.
  Links 2-Oxo-5-methylthiopentanoic acid and Homomethionine. 2-Oxo-5-methylthiopentanoic acid + L-Amino acid <=> Homomethionine + 2-Oxo acid (R08622, EC 2.6.1.-). Catalysed by branched-chain amino acid aminotransferase: CX676_11270, CX676_12255.
  2-(3'-Methylthio)propylmalic acid <=> 3-(3'-Methylthio)propylmalic acid (R08624, EC 4.2.1.170). Catalysed by 3-isopropylmalate/(R)-2-methylmalate dehydratase large subunit: leuC.
  Links 2-Oxo-6-methylthiohexanoic acid and Dihomomethionine. 2-Oxo-6-methylthiohexanoic acid + L-Amino acid <=> Dihomomethionine + 2-Oxo acid (R08626, EC 2.6.1.-). Catalysed by branched-chain amino acid aminotransferase: CX676_11270, CX676_12255.
  2-(4'-Methylthio)butylmalic acid <=> 3-(4'-Methylthio)butylmalic acid (R08628, EC 4.2.1.170). Catalysed by 3-isopropylmalate/(R)-2-methylmalate dehydratase large subunit: leuC.
  2-(5'-Methylthio)pentylmalic acid <=> 3-(5'-Methylthio)pentylmalic acid (R08634, EC 4.2.1.170). Catalysed by 3-isopropylmalate/(R)-2-methylmalate dehydratase large subunit: leuC.
  2-(6'-Methylthio)hexylmalic acid <=> 3-(6'-Methylthio)hexylmalic acid (R08641, EC 4.2.1.170). Catalysed by 3-isopropylmalate/(R)-2-methylmalate dehydratase large subunit: leuC.
  2-(7'-Methylthio)heptylmalic acid <=> 3-(7'-Methylthio)heptylmalic acid (R08645, EC 4.2.1.170). Catalysed by 3-isopropylmalate/(R)-2-methylmalate dehydratase large subunit: leuC.

Modules complete in this genome:
  Valine/isoleucine biosynthesis, pyruvate => valine / 2-oxobutanoate => isoleucine (M00019)
  Ornithine biosynthesis, glutamate => ornithine (M00028)
  Citrate cycle, first carbon oxidation, oxaloacetate => 2-oxoglutarate (M00010)
  Citrate cycle, second carbon oxidation, 2-oxoglutarate => oxaloacetate (M00011)
  Leucine biosynthesis, 2-oxoisovalerate => 2-oxoisocaproate (M00432)
  Pyruvate oxidation, pyruvate => acetyl-CoA (M00307)
